Steroid degradation - Escherichia coli K-12 MG1655
KEGG pathway eco00984
Organism: Escherichia coli K-12 MG1655 (Prokaryotes > Bacteria > Enterobacteria > Escherichia)
Class: Metabolism > Xenobiotics biodegradation and metabolism

Reactions:
  3-[(3aS,4S,5R,7aS)-5-Hydroxy-7a-methyl-1-oxooctahydro-1H-inden-4-yl]-3-oxopropanoyl-CoA => Acetyl-CoA + (3aS,4S,5R,7aS)-5-Hydroxy-7a-methyl-1-oxooctahydro-1H-indene-4-carboxyl-CoA. 3-[(3aS,4S,5R,7aS)-5-Hydroxy-7a-methyl-1-oxooctahydro-1H-inden-4-yl]-3-oxopropanoyl-CoA + CoA <=> (3aS,4S,5R,7aS)-5-Hydroxy-7a-methyl-1-oxooctahydro-1H-indene-4-carboxyl-CoA + Acetyl-CoA (R13479, EC 2.3.1.16). Catalysed by acetyl-CoA acyltransferase: fadI (b2342), fadA (b3845).
  9-Carboxy-6-methyl-3,7-dioxononanoyl-CoA => Acetyl-CoA + 7-Carboxy-4-methyl-5-oxoheptanoyl-CoA. 9-Carboxy-6-methyl-3,7-dioxononanoyl-CoA + CoA <=> 7-Carboxy-4-methyl-5-oxoheptanoyl-CoA + Acetyl-CoA (R13483, EC 2.3.1.16). Catalysed by acetyl-CoA acyltransferase: fadI, fadA.
  3,24-Dioxocholest-4-en-26-oyl-CoA => Propanoyl-CoA + 3-Oxochol-4-en-24-oyl-CoA. 3,24-Dioxocholest-4-en-26-oyl-CoA + CoA <=> 3-Oxochol-4-en-24-oyl-CoA + Propanoyl-CoA (R13467, EC 2.3.1.16). Catalysed by acetyl-CoA acyltransferase: fadI, fadA.
  3,22-Dioxochol-4-en-24-oyl-CoA => Acetyl-CoA + 3-Oxopregnene-20-carboxyl-CoA. 3,22-Dioxochol-4-en-24-oyl-CoA + CoA <=> 3-Oxopregnene-20-carboxyl-CoA + Acetyl-CoA (R13471, EC 2.3.1.16). Catalysed by acetyl-CoA acyltransferase: fadI, fadA.

Compounds on the reference map, across all species:
Pyruvate; Acetyl-CoA; Succinyl-CoA; Propanoyl-CoA; Cholesterol; Androstenedione; Propanal; Testosterone; Cholest-4-en-3-one; 5alpha-Androstane-3,17-dione; Dehydroepiandrosterone; 3,4-Dihydroxy-9,10-secoandrosta-1,3,5(10)-triene-9,17-dione; 3-Hydroxy-5,9,17-trioxo-4,5:9,10-disecoandrosta-1(10),2-dien-4-oate; 4-Hydroxy-2-oxohexanoic acid; Epiandrosterone; 2-Hydroxy-cis-hex-2,4-dienoate; 9alpha-Hydroxyandrosta-1,4-diene-3,17-dione; 3-Hydroxy-9,10-secoandrosta-1,3,5(10)-triene-9,17-dione; Androsta-1,4-diene-3,17-dione; 3-[(3aS,4S,7aS)-7a-Methyl-1,5-dioxo-octahydro-1H-inden-4-yl]propanoate; 5-Androstene-3,17-dione; 3-[(3aS,4S,7aS)-7a-Methyl-1,5-dioxo-octahydro-1H-inden-4-yl]propanoyl-CoA; (25R)-3-Oxocholest-4-en-26-oate; (25S)-3-Oxocholest-4-en-26-oyl-CoA; Delta4-Dafachronic acid; 3-Oxochol-4-en-24-oyl-CoA; 3-[(3aS,4S,5R,7aS)-5-Hydroxy-7a-methyl-1-oxooctahydro-1H-inden-4-yl]propanoyl-CoA; (2E)-3-[(3aS,4S,5R,7aS)-5-Hydroxy-7a-methyl-1-oxooctahydro-1H-inden-4-yl]prop-2-enoyl-CoA; 3-[(3aS,4S,5R,7aS)-5-Hydroxy-7a-methyl-1-oxooctahydro-1H-inden-4-yl]-3-hydroxypropanoyl-CoA; 3-[(3aS,4S,5R,7aS)-5-Hydroxy-7a-methyl-1-oxooctahydro-1H-inden-4-yl]-3-oxopropanoyl-CoA; (3aS,4S,5R,7aS)-5-Hydroxy-7a-methyl-1-oxooctahydro-1H-indene-4-carboxyl-CoA; (7aS)-7a-Methyl-1,5-dioxo-2,3,5,6,7,7a-hexahydro-1H-indene-4-carboxyl-CoA; 3-Oxocholest-4,24-dien-26-oyl-CoA; (25R)-3-Oxocholest-4-en-26-oyl-CoA; 24-Hydroxy-3-oxocholest-4-en-26-oyl-CoA; 3,24-Dioxocholest-4-en-26-oyl-CoA; 3-Oxochol-4,22-dien-24-oyl-CoA; (22S)-Hydroxy-3-oxochol-4-en-24-oyl-CoA; 3,22-Dioxochol-4-en-24-oyl-CoA; 3-Oxopregnene-20-carboxyl-CoA; 3-Oxo-4,17-pregnadiene-20-carboxyl-CoA; 17-Hydroxy-3-oxo-4-pregnene-20-carboxyl-CoA; (3R)-2-(2-carboxyethyl)-3-methyl-6-oxocyclohex-1-ene-1-carboxyl-CoA; 9-Carboxy-6-methyl-3,7-dioxononanoyl-CoA; 7-Carboxy-4-methyl-5-oxoheptanoyl-CoA; (2E)-7-Carboxy-4-methyl-5-oxohept-2-enoyl-CoA; 7-Carboxy-3-hydroxy-4-methyl-5-oxoheptanoyl-CoA; 7-Carboxy-4-methyl-3,5-dioxoheptanoyl-CoA; 5-Carboxy-2-methyl-3-oxopentanoyl-CoA

Related pathways:
  Glycolysis / Gluconeogenesis; Citrate cycle (TCA cycle); Propanoate metabolism

References:
  Olivera ER and Luengo JM. Steroids as Environmental Compounds Recalcitrant to Degradation: Genetic Mechanisms of Bacterial Biodegradation Pathways. Genes (Basel) 10:512 (2019) doi:10.3390/genes10070512
  Horinouchi M et al. Steroid degradation in Comamonas testosteroni. J Steroid Biochem Mol Biol 129:4-14 (2012) doi:10.1016/j.jsbmb.2010.10.008
  Horinouchi M et al. Steroid degradation genes in Comamonas testosteroni TA441: Isolation of genes encoding a Delta4(5)-isomerase and 3alpha- and 3beta-dehydrogenases and evidence for a 100 kb steroid degradation gene hot spot. J Steroid Biochem Mol Biol 122:253-63 (2010) doi:10.1016/j.jsbmb.2010.06.002
  Horinouchi M and Hayashi T. Identification of the Coenzyme A (CoA) Ester Intermediates and Genes Involved in  the Cleavage and Degradation of the Steroidal C-Ring by Comamonas testosteroni  TA441. Appl Environ Microbiol 87:e0110221 (2021) doi:10.1128/AEM.01102-21
  Horinouchi M and Hayashi T. Comprehensive summary of steroid metabolism in Comamonas testosteroni TA441:  entire degradation process of basic four rings and removal of C12 hydroxyl group. Appl Environ Microbiol 89:e0014323 (2023) doi:10.1128/aem.00143-23
  Ouellet H et al. Cholesterol catabolism as a therapeutic target in Mycobacterium tuberculosis. Trends Microbiol 19:530-9 (2011) doi:10.1016/j.tim.2011.07.009
  Van der Geize R et al. A gene cluster encoding cholesterol catabolism in a soil actinomycete provides insight into Mycobacterium tuberculosis survival in macrophages. Proc Natl Acad Sci U S A 104:1947-52 (2007) doi:10.1073/pnas.0605728104
  Thomas ST et al. Pathway profiling in Mycobacterium tuberculosis: elucidation of cholesterol-derived catabolite and enzymes that catalyze its metabolism. J Biol Chem 286:43668-78 (2011) doi:10.1074/jbc.M111.313643
  Crowe AM et al. Catabolism of the Last Two Steroid Rings in Mycobacterium tuberculosis and Other  Bacteria. mBio 8:e00321-17 (2017) doi:10.1128/mBio.00321-17
  Yuan T et al. Enzymatic beta-Oxidation of the Cholesterol Side Chain in Mycobacterium tuberculosis  Bifurcates Stereospecifically at Hydration of 3-Oxo-cholest-4,22-dien-24-oyl-CoA. ACS Infect Dis 7:1739-1751 (2021) doi:10.1021/acsinfecdis.1c00069
